Halo_GEM_v1.1 (Halo-GEM): Exchange and demand reactions
Organism: an organism that the file does not name
57 reactions.

Boundary reactions, extracellular space, both ways: Sodium; Chloride; Urea CH4N2O; Magnesium; Sulfate; Phosphate; Iron (Fe3+); Ammonium; Citrate; Fe2+; Calcium; Zinc; Manganese; Co2+; Potassium; Copper; Nickel; Molybdate; O2.

Boundary reactions, extracellular space, enters the system: D-Glucose.

Boundary reactions, extracellular space, closed by default: L-Alanine; L-Cysteine; L-Aspartate; L-Glutamate; L-Phenylalanine; Glycine; L-Histidine; L-Isoleucine; L-Lysine; L-Leucine; L-Methionine; L-Asparagine; L-Proline; L-Glutamine; L-Arginine; L-Serine; L-Threonine; L-Valine; L-Tryptophan; L-Tyrosine; Adenine; Trehalose; L-Lactate.

Boundary reactions, extracellular space, leaves the system: Acetate; Pyruvate; CO2; H2O; H2O.

Boundary reactions, cytosol, leaves the system: Bicarbonate; Glycolaldehyde; S-Adenosyl-L-homocysteine; 5'-Deoxyadenosine; Methanol; H2O; PHA.

Boundary reactions, periplasm, leaves the system: D-Alanine; H2O.